120 (SBRG/bigg_models): Methionine Metabolism
Organism: an organism or community that the file does not name
14 reactions and 13 genes.

- H2O + S-Adenosyl-L-homocysteine -> Adenine + S-Ribosyl-L-homocysteine in the cytosol. S-adenosylhomocysteine nucleosidase (EC 3.2.2.9), encoded by c0195.
- S-Ribosyl-L-homocysteine -> 4,5-dihydroxy-2,3-pentanedione + L-Homocysteine in the cytosol. S-ribosylhomocysteine cleavage enzyme (EC 4.4.1.21), encoded by c3244.
- 4,5-dihydroxy-2,3-pentanedione -> (2R,4S)-2-methyl-2,4-dihydroxydihydrofuran-3-one in the cytosol. 4,5-dihydroxy-2,3-pentanedione cyclization (spontaneous), spontaneous (no gene).
- H2O + (2R,4S)-2-methyl-2,4-dihydroxydihydrofuran-3-one -> (2R,4S)-2-methyl-2,3,3,4-tetrahydroxytetrahydrofuran in the cytosol. (2R,4S)-2-methyl-2,3,3,4-tetrahydroxytetrahydrofuran synthesis (spontaneous), spontaneous (no gene).
- 4,5-dihydroxy-2,3-pentanedione -> H2O + 4-hydroxy-5-methyl-3-2H-furanone in the cytosol. 4,5-dihydroxy-2,3-pentanedione cyclization (spontaneous), spontaneous (no gene).
- L-Homocysteine + 5-Methyltetrahydrofolate -> L-Methionine + 5,6,7,8-Tetrahydrofolate + H+ in the cytosol. Methionine synthase (EC 2.1.1.13), encoded by c4976 or c4751.
- ATP + L-Methionine + H2O -> Phosphate + S-Adenosyl-L-methionine + Diphosphate in the cytosol. Methionine adenosyltransferase (EC 2.5.1.6), encoded by c3528.
- L-Methionine + Hydrogen peroxide -> H2O + L-Methionine Sulfoxide in the cytosol. Methionine oxidation (spontaneous), spontaneous (no gene).
- Reduced thioredoxin + L-Methionine Sulfoxide -> L-Methionine + H2O + Oxidized thioredoxin in the cytosol. L-methionine-S-oxide reductase (EC 1.8.4.13, 1.8.4.14), encoded by (c5317 and c3107) or (c5317 and c4701).
- L-Methionine + Hydrogen peroxide -> H2O + L-methionine-R-sulfoxide in the cytosol. Methionine oxidation 2 (spontaneous), spontaneous (no gene).
- Reduced thioredoxin + L-methionine-R-sulfoxide -> H2O + L-Methionine + Oxidized thioredoxin in the cytosol. L-methionine-R-sulfoxide reductase (EC 1.8.4.14), encoded by (c2183 and c3107) or (c2183 and c4701).
- L-Homoserine + Succinyl-CoA -> CoA + O-Succinyl-L-homoserine in the cytosol. Homoserine O-succinyltransferase (EC 2.3.1.46), encoded by c4970.
- L-Cysteine + O-Succinyl-L-homoserine -> Succinate + L-Cystathionine + H+ in the cytosol. O-succinylhomoserine lyase (L-cysteine) (EC 2.5.1.48), encoded by c4892.
- H2O + L-Cystathionine -> Pyruvate + Ammonium + L-Homocysteine in the cytosol. Cystathionine b-lyase (EC 4.4.1.8), encoded by c2014 or c3742.